AGORA2 Salmonella enterica subsp enterica serovar Newport str CVM 19443: genome-scale metabolic model of Salmonella enterica subsp enterica serovar Newport str CVM 19443 (version 2.01)
AGORA2 reconstructs the metabolism of human-associated microbes: drafts from KBase/ModelSEED refined with the DEMETER pipeline (Heinken et al. 2023, PMID 36658342).

The model has 2372 reactions, 2138 metabolites and 1436 genes. Metabolites by compartment: cytosol 1714, extracellular space 212, periplasm 212.

Subsystems (reactions, genes):
- Transport, periplasmatic: 443, 0
- Exchange/demand reaction: 230, 114
- Glycerophospholipid metabolism: 203, 67
- Fatty acid synthesis: 131, 11
- Nucleotide interconversion: 84, 70
- Xenobiotics metabolism: 47, 39
- Arginine and proline metabolism: 46, 68
- Glycolysis/gluconeogenesis: 38, 61
- Cell wall biosynthesis: 38, 40
- Vitamin B12 metabolism: 36, 30
- Valine, leucine, and isoleucine metabolism: 34, 40
- Pyruvate metabolism: 34, 66
- Reactions with no subsystem: 34, 24
- Pentose phosphate pathway: 32, 50
- Pentose and glucuronate interconversions: 30, 51
- Lipopolysaccharide biosynthesis: 30, 32
- Methionine and cysteine metabolism: 29, 36
- Fructose and mannose metabolism: 29, 57
- Folate metabolism: 27, 27
- Starch and sucrose metabolism: 24, 27
- Tyrosine metabolism: 23, 32
- Ubiquinone and other terpenoid-quinone biosynthesis: 23, 19
- Citric acid cycle: 23, 41
- Pyrimidine synthesis: 23, 21
- Lysine metabolism: 22, 26
- Glycine, serine, alanine, and threonine metabolism: 22, 37
- Flavonoid, isoflavonoid, and polyphenol metabolism: 22, 21
- Fatty acid oxidation: 21, 19
- Phenylalanine metabolism: 21, 32
- Biotin metabolism: 19, 13
- Aminosugar metabolism: 19, 32
- NAD metabolism: 19, 30
- Histidine metabolism: 19, 25
- Terpenoid backbone biosynthesis: 19, 18
- Peptide metabolism: 18, 8
- Purine catabolism: 17, 23
- Propanoate metabolism: 16, 37
- Pyrimidine catabolism: 16, 20
- Tryptophan metabolism: 16, 27
- Miscellaneous: 16, 28
- Vitamin B6 metabolism: 15, 20
- Vitamin B2 metabolism: 15, 18
- Thiamine metabolism: 14, 21
- CoA synthesis: 13, 12
- Glyoxylate and dicarboxylate metabolism: 13, 34
- Glutathione metabolism: 13, 23
- Glutamate metabolism: 13, 19
- Sulfur metabolism: 13, 21
- Purine synthesis: 13, 14
- Drug metabolism: 12, 4
- Alanine and aspartate metabolism: 12, 20
- Galactose metabolism: 12, 19
- Inositol phosphate metabolism: 12, 13
- Butanoate metabolism: 11, 11
- Beta-alanine metabolism: 9, 17
- Ascorbate and aldarate metabolism: 9, 14
- Heme synthesis: 9, 11
- Aminobenzoate degradation: 8, 10
- Urea cycle: 8, 21
- Sphingolipid metabolism: 8, 8
- Others: 8, 11
- N-glycan degradation: 7, 8
- Nucleotide sugar metabolism: 6, 15
- Unassigned: 6, 16
- Methane metabolism: 5, 5
- Plant polysaccharide degradation: 5, 2
- Cholesterol metabolism: 5, 7
- O-glycan degradation: 5, 4
- Nucleotide salvage pathway: 4, 6
- Phenylpropanoid biosynthesis: 4, 2
- Steroid metabolism: 4, 6
- Squalene and cholesterol synthesis: 4, 7
- Geraniol degradation: 4, 9
- Nitrogen metabolism: 4, 4
- Vitamin A metabolism: 4, 8
- Zeatin biosynthesis: 3, 3
- Fluorobenzoate degradation: 3, 1
- Tetrahydrobiopterin metabolism: 3, 2
- Primary amine metabolism: 3, 3
- Bile acid metabolism: 3, 2
- Fatty acid biosynthesis: 3, 2
- Taurine and hypotaurine metabolism: 3, 8
- Selenoamino acid metabolism: 3, 4
- ROS detoxification: 3, 7
- Chlorocyclohexane and chlorobenzene degradation: 2, 1
- Toluene degradation: 2, 3
- Atrazine degradation: 2, 2
- Benzoate degradation: 2, 2
- Oxidative phosphorylation: 2, 4
- Biosynthesis of siderophore group nonribosomal peptides: 2, 3
- Nicotine degradation: 2, 2
- tRNA Charging: 2, 3
- Xylene degradation: 2, 1
- Histone phosphorylation: 2, 5
- Limonene and pinene degradation: 2, 3
- Naphthalene degradation: 2, 2
- CoA catabolism: 2, 3
- Carbon fixation pathways in prokaryotes: 1, 4
- alpha-Linolenic acid metabolism: 1, 1
- Glycine, serine and threonine metabolism: 1, 1
- Phosphonate and phosphinate metabolism: 1, 1
- Transport, extracellular: 1, 0
- C5-branched dibasic acid metabolism: 1, 2
- Inorganic ion metabolism: 1, 1
- Arachidonic acid metabolism: 1, 2
- Alkaloid synthesis: 1, 1
- Chloroalkane and chloroalkene degradation: 1, 1
- D-Arginine and D-ornithine metabolism: 1, 2
- Oxalate metabolism: 1, 2
- Cyanoamino acid metabolism: 1, 3
- Aminophosphonate metabolism: 1, 2
- Lipoate metabolism: 1, 2
- Phosphatidylinositol phosphate metabolism: 1, 1
- Carbon fixation in photosynthetic organisms: 1, 1
- Isoquinoline alkaloid biosynthesis: 1, 1
- Bile acid synthesis: 1, 5